Pathway: Degradation of aromatic compounds - Escherichia coli O103:H2 12009 (EHEC)
KEGG pathway eoh01220
Organism: Escherichia coli O103:H2 12009 (EHEC) (Prokaryotes > Bacteria > Enterobacteria > Escherichia)
The steps and any description are KEGG's general ones. This genome's genes are matched to them by orthology.
Class: Pathway map

Microorganisms are known to be capable of degrading diverse chemical substances including man-made chemicals in the environment that are mostly aromatic compounds. This diagram illustrates combination patterns of reaction modules for biodegradation of aromatic compounds, consisting of three main types of ring dihydroxylation modules, followed by meta- or ortho-cleavage modules, together with an optional preprocessing module for converting methyl group to carboxyl group on the aromatic ring.

Trans-cinnamate degradation, trans-cinnamate => acetyl-CoA (module M00545, complete in this genome):
(1) trans-Cinnamate => cis-3-(3-Carboxyethenyl)-3,5-cyclohexadiene-1,2-diol. trans-Cinnamate + Oxygen + NADH + H+ <=> cis-3-(3-Carboxyethenyl)-3,5-cyclohexadiene-1,2-diol + NAD+ (R06783, EC 1.14.12.19). Catalysed by 3-phenylpropionate/trans-cinnamate dioxygenase ferredoxin reductase component: hcaD (ECO103_3062); 3-phenylpropionate/trans-cinnamate dioxygenase subunit alpha: hcaE (ECO103_3055); 3-phenylpropionate/trans-cinnamate dioxygenase ferredoxin component: hcaC (ECO103_3060).
(2) cis-3-(3-Carboxyethenyl)-3,5-cyclohexadiene-1,2-diol => trans-2,3-Dihydroxycinnamate. cis-3-(3-Carboxyethenyl)-3,5-cyclohexadiene-1,2-diol + NAD+ <=> trans-2,3-Dihydroxycinnamate + NADH + H+ (R06785, EC 1.3.1.87). Catalysed by 2,3-dihydroxy-2,3-dihydrophenylpropionate dehydrogenase: hcaB (ECO103_3061).
(3) From the substrate of step 1: trans-Cinnamate => trans-3-Hydroxycinnamate. Reaction R06781. No gene is listed for this step.
(4) trans-3-Hydroxycinnamate => trans-2,3-Dihydroxycinnamate. trans-3-Hydroxycinnamate + Oxygen + NADH + H+ <=> trans-2,3-Dihydroxycinnamate + H2O + NAD+ (R06787, EC 1.14.13.127). Catalysed by 3-(3-hydroxy-phenyl)propionate hydroxylase: mhpA (ECO103_0329).
(5) trans-2,3-Dihydroxycinnamate => 2-Hydroxy-6-ketononatrienedioate. trans-2,3-Dihydroxycinnamate + Oxygen <=> 2-Hydroxy-6-ketononatrienedioate (R06788, EC 1.13.11.16). Catalysed by 2,3-dihydroxyphenylpropionate 1,2-dioxygenase: mhpB (ECO103_0330).
(6) 2-Hydroxy-6-ketononatrienedioate => 2-Hydroxy-2,4-pentadienoate. 2-Hydroxy-6-ketononatrienedioate + H2O <=> 2-Hydroxy-2,4-pentadienoate + Fumarate (R06789, EC 3.7.1.14). Catalysed by 2-hydroxy-6-oxonona-2,4-dienedioate hydrolase: mhpC (ECO103_0331).
(7) 2-Hydroxy-2,4-pentadienoate => 4-Hydroxy-2-oxopentanoate. 2-Hydroxy-2,4-pentadienoate + H2O <=> 4-Hydroxy-2-oxopentanoate (R02601, EC 4.2.1.80). Catalysed by 2-keto-4-pentenoate hydratase: mhpD (ECO103_0332).
(8) 4-Hydroxy-2-oxopentanoate => Acetaldehyde. Acetaldehyde + Pyruvate <=> 4-Hydroxy-2-oxopentanoate (R00750, EC 4.1.3.39). Catalysed by 4-hydroxy 2-oxovalerate aldolase: mhpE (ECO103_0334).
(9) Acetaldehyde => Acetyl-CoA. Acetaldehyde + CoA + NAD+ <=> Acetyl-CoA + NADH + H+ (R00228, EC 1.2.1.10). Catalysed by acetaldehyde dehydrogenase / alcohol dehydrogenase: adhE (ECO103_1341); acetaldehyde dehydrogenase: mhpF (ECO103_0333).

Homoprotocatechuate degradation, homoprotocatechuate => 2-oxohept-3-enedioate (module M00533, complete in this genome):
(1) 3,4-Dihydroxyphenylacetate => 2-Hydroxy-5-carboxymethylmuconate semialdehyde. 3,4-Dihydroxyphenylacetate + Oxygen <=> 2-Hydroxy-5-carboxymethylmuconate semialdehyde (R03303, EC 1.13.11.15). Catalysed by 3,4-dihydroxyphenylacetate 2,3-dioxygenase: hpaD (ECO103_5134).
(2) 2-Hydroxy-5-carboxymethylmuconate semialdehyde => 5-Carboxymethyl-2-hydroxymuconate. 2-Hydroxy-5-carboxymethylmuconate semialdehyde + NAD+ + H2O <=> 5-Carboxymethyl-2-hydroxymuconate + NADH + H+ (R04418, EC 1.2.1.60). Catalysed by 5-carboxymethyl-2-hydroxymuconic-semialdehyde dehydrogenase: hpaE (ECO103_5135).
(3) 5-Carboxymethyl-2-hydroxymuconate <=> 5-Carboxy-2-oxohept-3-enedioate (R04379, EC 5.3.3.10). Catalysed by 5-carboxymethyl-2-hydroxymuconate isomerase: hpaF (ECO103_5133).
(4) 5-Carboxy-2-oxohept-3-enedioate => 2-Hydroxyhepta-2,4-dienedioate. 5-Carboxy-2-oxohept-3-enedioate <=> 2-Hydroxyhepta-2,4-dienedioate + CO2 (R04380, EC 4.1.1.68). Catalysed by 5-oxopent-3-ene-1,2,5-tricarboxylate decarboxylase / 2-hydroxyhepta-2,4-diene-1,7-dioate isomerase: hpcE (ECO103_5136).
(5) 2-Hydroxyhepta-2,4-dienedioate => 2-Oxohept-3-enedioate. 2-Oxohept-3-enedioate <=> 2-Hydroxyhepta-2,4-dienedioate (R04134, EC 5.3.3.-). Catalysed by 5-oxopent-3-ene-1,2,5-tricarboxylate decarboxylase / 2-hydroxyhepta-2,4-diene-1,7-dioate isomerase: hpcE.

Further reactions:
* 2-Hydroxymuconate <=> gamma-Oxalocrotonate (R03966, EC 5.3.2.6). Catalysed by 4-oxalocrotonate tautomerase: pptA (ECO103_1591).
* 2-Hydroxy-5-methyl-cis,cis-muconate <=> 2-Oxo-5-methyl-cis-muconate (R05389, EC 5.3.2.6). Catalysed by 4-oxalocrotonate tautomerase: pptA.
* Succinate + 2-Hydroxy-2,4-pentadienoate => 2-Hydroxy-6-oxonona-2,4-diene-1,9-dioate. 2-Hydroxy-2,4-pentadienoate + Succinate <=> 2-Hydroxy-6-oxonona-2,4-diene-1,9-dioate + H2O (R02603, EC 3.7.1.14). Catalysed by 2-hydroxy-6-oxonona-2,4-dienedioate hydrolase: mhpC.
* Phenol => 4-Hydroxybenzoate. 4-Hydroxybenzoate <=> Phenol + CO2 (R01238, EC 4.1.1.61). Catalysed by vanillate/4-hydroxybenzoate decarboxylase subunit C: ECO103_3280; flavin prenyltransferase: ubiX (ECO103_2775), ECO103_3281; vanillate/4-hydroxybenzoate decarboxylase subunit D: ECO103_3279.
* 4-Hydroxyphenylacetate => 3,4-Dihydroxyphenylacetate. 4-Hydroxyphenylacetate + Oxygen + NADH + H+ <=> 3,4-Dihydroxyphenylacetate + NAD+ + H2O (R02698, EC 1.14.14.9). Catalysed by 4-hydroxyphenylacetate 3-monooxygenase: hpaB (ECO103_5128); flavin reductase (NADH): hpaC (ECO103_5127).
* 3-(3-Hydroxyphenyl)propanoic acid => 3-(2,3-Dihydroxyphenyl)propanoate. 3-(3-Hydroxyphenyl)propanoic acid + Oxygen + NADH + H+ <=> 3-(2,3-Dihydroxyphenyl)propanoate + H2O + NAD+ (R06786, EC 1.14.13.127). Catalysed by 3-(3-hydroxy-phenyl)propionate hydroxylase: mhpA.
* 3-(2,3-Dihydroxyphenyl)propanoate => 2-Hydroxy-6-oxonona-2,4-diene-1,9-dioate. 3-(2,3-Dihydroxyphenyl)propanoate + Oxygen <=> 2-Hydroxy-6-oxonona-2,4-diene-1,9-dioate (R04376, EC 1.13.11.16). Catalysed by 2,3-dihydroxyphenylpropionate 1,2-dioxygenase: mhpB.
* Phenylpropanoate => cis-3-(Carboxy-ethyl)-3,5-cyclo-hexadiene-1,2-diol. Phenylpropanoate + Oxygen + NADH + H+ <=> cis-3-(Carboxy-ethyl)-3,5-cyclo-hexadiene-1,2-diol + NAD+ (R06782, EC 1.14.12.19). Catalysed by 3-phenylpropionate/trans-cinnamate dioxygenase ferredoxin reductase component: hcaD; 3-phenylpropionate/trans-cinnamate dioxygenase subunit alpha: hcaE; 3-phenylpropionate/trans-cinnamate dioxygenase ferredoxin component: hcaC.
* cis-3-(Carboxy-ethyl)-3,5-cyclo-hexadiene-1,2-diol => 3-(2,3-Dihydroxyphenyl)propanoate. cis-3-(Carboxy-ethyl)-3,5-cyclo-hexadiene-1,2-diol + NAD+ <=> 3-(2,3-Dihydroxyphenyl)propanoate + NADH + H+ (R06784, EC 1.3.1.87). Catalysed by 2,3-dihydroxy-2,3-dihydrophenylpropionate dehydrogenase: hcaB.
* 1-Hydroxymethylnaphthalene => 1-Naphthaldehyde. 1-Hydroxymethylnaphthalene + NAD+ <=> 1-Naphthaldehyde + NADH + H+ (R06917, EC 1.1.1.1). Catalysed by S-(hydroxymethyl)glutathione dehydrogenase / alcohol dehydrogenase: frmA (ECO103_0338); acetaldehyde dehydrogenase / alcohol dehydrogenase: adhE; alcohol dehydrogenase, propanol-preferring: adhP (ECO103_1607); alcohol dehydrogenase: yiaY (ECO103_4645).
* (2-Naphthyl)methanol => 2-Naphthaldehyde. (2-Naphthyl)methanol + NAD+ <=> 2-Naphthaldehyde + NADH + H+ (R06927, EC 1.1.1.1). Catalysed by S-(hydroxymethyl)glutathione dehydrogenase / alcohol dehydrogenase: frmA; acetaldehyde dehydrogenase / alcohol dehydrogenase: adhE; alcohol dehydrogenase, propanol-preferring: adhP; alcohol dehydrogenase: yiaY.

Modules complete in this genome:
* Homoprotocatechuate degradation, homoprotocatechuate => 2-oxohept-3-enedioate (M00533)
* Trans-cinnamate degradation, trans-cinnamate => acetyl-CoA (M00545)
